A KEGG organism pathway
Organism: Synechococcus sp. KORDI-100 (Prokaryotes > Bacteria > Cyanobacteriota > Synechococcus)
Genes are placed on KEGG's reference pathway by orthology. The organism may not use every step.
Only part of this genome's gene assignments is listed here.

## Genes
  KR100_00040: DNA ligase [K01972; EC 6.5.1.2]
  KR100_15535: DNA helicase [K02314; EC 5.6.2.3]
  KR100_08245: DNA primase [K02316; EC 2.7.7.101]
  KR100_05635: DNA polymerase I [K02335; EC 2.7.7.7]
  dnaE (KR100_08170): DNA polymerase III subunit alpha [K02337; EC 2.7.7.7]
  KR100_00820: DNA polymerase III subunit beta [K02338; EC 2.7.7.7]
  KR100_01175: DNA polymerase III subunit delta [K02340; EC 2.7.7.7]
  KR100_14730: DNA polymerase III subunit delta' [K02341; EC 2.7.7.7]
  KR100_08075: hypothetical protein [K02342; EC 2.7.7.7]
  KR100_01125: DNA polymerase III subunit gamma/tau [K02343; EC 2.7.7.7]
  KR100_15240: ribonuclease HI [K03469; EC 3.1.26.4]
  KR100_02980: hypothetical protein [K03470; EC 3.1.26.4]

The pathway described above: DNA replication - Synechococcus sp. KORDI-100
KEGG pathway synk03030
Class: Genetic Information Processing > Replication and repair

A complex network of interacting proteins and enzymes is required for DNA replication. Generally, DNA replication follows a multistep enzymatic pathway. At the DNA replication fork, a DNA helicase (DnaB or MCM complex) precedes the DNA synthetic machinery and unwinds the duplex parental DNA in cooperation with the SSB or RPA. On the leading strand, replication occurs continuously in a 5 to 3 direction, whereas on the lagging strand, DNA replication occurs discontinuously by synthesis and joining of short Okazaki fragments. In prokaryotes, the leading strand replication apparatus consists of a DNA polymerase (pol III core), a sliding clamp (beta), and a clamp loader (gamma delta complex). The DNA primase (DnaG) is needed to form RNA primers. Normally, during replication of the lagging-strand DNA template, an RNA primer is removed either by an RNase H or by the 5 to 3 exonuclease activity of DNA pol I, and the DNA ligase joins the Okazaki fragments. In eukaryotes, three DNA polymerases (alpha, delta, and epsilon) have been identified. DNA primase forms a permanent complex with DNA polymerase alpha. PCNA and RFC function as a clamp and a clamp loader. FEN 1 and RNase H1 remove the RNA from the Okazaki fragments and DNA ligase I joins the DNA.
